manualGapfilling (sysbiolux/ISB705MetabolicNetworkModeling): alpha-Linolenic acid metabolism
Organism: Arabidopsis thaliana
19 reactions and 20 genes.

1. LOX3 (Lipoxygenase 3); iron ion binding / lipoxygenase/ metal ion binding / oxidoreductase, acting on single donors with incorporation of molecular oxygen, incorporation of two atoms of oxygen (R07864_c)
   (9Z,12Z,15Z)-Octadecatrienoic acid + Oxygen_c → 9(S)-HPOT  (unknownCompartment3)
   Genes: LOX3 or LOX1 or LOX6 or LOX4 or LOX5 or LOX2
   Note: GENE_LIST: AT1G17420 AT1G55020 AT1G67560 AT1G72520 AT3G22400 AT3G45140
Gene Name: LOX1 LOX2 LOX3 LOX5 no gene name found ath00592.gene
Enzyme Name: LOX1 (Lipoxygenase 1); lipoxygenase LOX2 (LIPOXYGENASE 2) LOX3 (Lipoxygenase 3); iron ion binding / lipoxygenase/ metal ion binding / oxidoreductase, acting on single donors with incorporation of molecular oxygen, incorporation of two atoms of oxygen LOX5; lipoxygenase lipoxygenase family protein lipoxygenase, putative
EC: 1.13.11.12

2. AOS (ALLENE OXIDE SYNTHASE); hydro-lyase/ oxygen binding (R07865_c)
   9(S)-HPOT → 9,10-EOT + H2O_c  (unknownCompartment3)
   Genes: AOS
   Note: GENE_LIST: AT5G42650
Gene Name: AOS
Enzyme Name: AOS (ALLENE OXIDE SYNTHASE); hydro-lyase/ oxygen binding
EC: 4.2.1.92

3. MFP2 (MULTIFUNCTIONAL PROTEIN); enoyl-CoA hydratase (R07889_c)
   H2O_c + trans-2-Enoyl-OPC8-CoA → 3-Hydroxy-OPC8-CoA  (unknownCompartment3)
   Genes: MFP2 or AIM1
   Note: GENE_LIST: AT3G06860 AT4G29010
Gene Name: AIM1 MFP2
Enzyme Name: AIM1 (ABNORMAL INFLORESCENCE MERISTEM); enoyl-CoA hydratase MFP2 (MULTIFUNCTIONAL PROTEIN); enoyl-CoA hydratase
EC: 4.2.1.17 1.1.1.35 1.1.1.211

4. MFP2 (MULTIFUNCTIONAL PROTEIN); enoyl-CoA hydratase (R07890_c)
   3-Hydroxy-OPC8-CoA + NAD+ → 3-Oxo-OPC8-CoA + H+_c + NADH  (unknownCompartment3)
   Genes: MFP2 or AIM1
   Note: GENE_LIST: AT3G06860 AT4G29010
Gene Name: AIM1 MFP2
Enzyme Name: AIM1 (ABNORMAL INFLORESCENCE MERISTEM); enoyl-CoA hydratase MFP2 (MULTIFUNCTIONAL PROTEIN); enoyl-CoA hydratase
EC: 4.2.1.17 1.1.1.35 1.1.1.211

5. acetyl-CoA C-acyltransferase, putative / 3-ketoacyl-CoA thiolase, putative (R07891_c)
   3-Oxo-OPC8-CoA + CoA_c → Acetyl-CoA + OPC6-CoA  (unknownCompartment3)
   Genes: PKT4 or PKT3 or KAT5
   Note: GENE_LIST: AT1G04710 AT2G33150 AT5G48880
Gene Name: KAT2/PED1 KAT5/PKT1/PKT2 no gene name found ath00071.gene
Enzyme Name: KAT2/PED1 (PEROXISOME DEFECTIVE 1); acetyl-CoA C-acyltransferase KAT5/PKT1/PKT2 (PEROXISOMAL 3-KETO-ACYL-COA THIOLASE 1, PEROXISOMAL 3-KETO-ACYL-COA THIOLASE 2); acetyl-CoA C-acyltransferase acetyl-CoA C-acyltransferase, putative / 3-ketoacyl-CoA thiolase, putative
EC: 2.3.1.16

6. ACX3 (ACYL-COA OXIDASE 3); acyl-CoA oxidase (R07892_c)
   FAD + OPC6-CoA → FADH2 + trans-2-Enoyl-OPC6-CoA  (unknownCompartment3)
   Genes: ACX3 or ACX6 or ACX5 or ACX4 or ACX1 or ACX2
   Note: GENE_LIST: AT1G06290 AT1G06310 AT2G35690 AT3G51840 AT4G16760 AT5G65110
Gene Name: ACX1 ACX2 ACX3 ACX4 ACX5 ACX6
Enzyme Name: ACX1 (ACYL-COA OXIDASE 1) ACX2 (ACYL-COA OXIDASE 2); acyl-CoA oxidase ACX3 (ACYL-COA OXIDASE 3); acyl-CoA oxidase ACX4 (ACYL-COA OXIDASE 4); oxidoreductase ACX5 (ACYL-COA OXIDASE 5); acyl-CoA oxidase ACX6 (ACYL-COA OXIDASE 6); acyl-CoA oxidase
EC: 1.3.3.6

7. MFP2 (MULTIFUNCTIONAL PROTEIN); enoyl-CoA hydratase (R07893_c)
   H2O_c + trans-2-Enoyl-OPC6-CoA → 3-Hydroxy-OPC6-CoA  (unknownCompartment3)
   Genes: MFP2 or AIM1
   Note: GENE_LIST: AT3G06860 AT4G29010
Gene Name: AIM1 MFP2
Enzyme Name: AIM1 (ABNORMAL INFLORESCENCE MERISTEM); enoyl-CoA hydratase MFP2 (MULTIFUNCTIONAL PROTEIN); enoyl-CoA hydratase
EC: 4.2.1.17 1.1.1.35 1.1.1.211

8. MFP2 (MULTIFUNCTIONAL PROTEIN); enoyl-CoA hydratase (R07894_c)
   3-Hydroxy-OPC6-CoA + NAD+ → 3-Oxo-OPC6-CoA + H+_c + NADH  (unknownCompartment3)
   Genes: MFP2 or AIM1
   Note: GENE_LIST: AT3G06860 AT4G29010
Gene Name: AIM1 MFP2
Enzyme Name: AIM1 (ABNORMAL INFLORESCENCE MERISTEM); enoyl-CoA hydratase MFP2 (MULTIFUNCTIONAL PROTEIN); enoyl-CoA hydratase
EC: 4.2.1.17 1.1.1.35 1.1.1.211

9. acetyl-CoA C-acyltransferase, putative / 3-ketoacyl-CoA thiolase, putative (R07895_c)
   3-Oxo-OPC6-CoA + CoA_c → Acetyl-CoA + OPC4-CoA  (unknownCompartment3)
   Genes: PKT4 or PKT3 or KAT5
   Note: GENE_LIST: AT1G04710 AT2G33150 AT5G48880
Gene Name: KAT2/PED1 KAT5/PKT1/PKT2 no gene name found ath00071.gene
Enzyme Name: KAT2/PED1 (PEROXISOME DEFECTIVE 1); acetyl-CoA C-acyltransferase KAT5/PKT1/PKT2 (PEROXISOMAL 3-KETO-ACYL-COA THIOLASE 1, PEROXISOMAL 3-KETO-ACYL-COA THIOLASE 2); acetyl-CoA C-acyltransferase acetyl-CoA C-acyltransferase, putative / 3-ketoacyl-CoA thiolase, putative
EC: 2.3.1.16

10. ACX3 (ACYL-COA OXIDASE 3); acyl-CoA oxidase (R07896_c)
   FAD + OPC4-CoA → FADH2 + trans-2-Enoyl-OPC4-CoA  (unknownCompartment3)
   Genes: ACX3 or ACX6 or ACX5 or ACX4 or ACX1 or ACX2
   Note: GENE_LIST: AT1G06290 AT1G06310 AT2G35690 AT3G51840 AT4G16760 AT5G65110
Gene Name: ACX1 ACX2 ACX3 ACX4 ACX5 ACX6
Enzyme Name: ACX1 (ACYL-COA OXIDASE 1) ACX2 (ACYL-COA OXIDASE 2); acyl-CoA oxidase ACX3 (ACYL-COA OXIDASE 3); acyl-CoA oxidase ACX4 (ACYL-COA OXIDASE 4); oxidoreductase ACX5 (ACYL-COA OXIDASE 5); acyl-CoA oxidase ACX6 (ACYL-COA OXIDASE 6); acyl-CoA oxidase
EC: 1.3.3.6

11. MFP2 (MULTIFUNCTIONAL PROTEIN); enoyl-CoA hydratase (R07897_c)
   H2O_c + trans-2-Enoyl-OPC4-CoA → 3-Hydroxy-OPC4-CoA  (unknownCompartment3)
   Genes: MFP2 or AIM1
   Note: GENE_LIST: AT3G06860 AT4G29010
Gene Name: AIM1 MFP2
Enzyme Name: AIM1 (ABNORMAL INFLORESCENCE MERISTEM); enoyl-CoA hydratase MFP2 (MULTIFUNCTIONAL PROTEIN); enoyl-CoA hydratase
EC: 4.2.1.17 1.1.1.35 1.1.1.211

12. MFP2 (MULTIFUNCTIONAL PROTEIN); enoyl-CoA hydratase (R07898_c)
   3-Hydroxy-OPC4-CoA + NAD+ → 3-Oxo-OPC4-CoA + H+_c + NADH  (unknownCompartment3)
   Genes: MFP2 or AIM1
   Note: GENE_LIST: AT3G06860 AT4G29010
Gene Name: AIM1 MFP2
Enzyme Name: AIM1 (ABNORMAL INFLORESCENCE MERISTEM); enoyl-CoA hydratase MFP2 (MULTIFUNCTIONAL PROTEIN); enoyl-CoA hydratase
EC: 4.2.1.17 1.1.1.35 1.1.1.211

13. acetyl-CoA C-acyltransferase, putative / 3-ketoacyl-CoA thiolase, putative (R07899_c)
   3-Oxo-OPC4-CoA + CoA_c → (+)-7-Isojasmonic acid CoA + Acetyl-CoA  (unknownCompartment3)
   Genes: PKT4 or PKT3 or KAT5
   Note: GENE_LIST: AT1G04710 AT2G33150 AT5G48880
Gene Name: KAT2/PED1 KAT5/PKT1/PKT2 no gene name found ath00071.gene
Enzyme Name: KAT2/PED1 (PEROXISOME DEFECTIVE 1); acetyl-CoA C-acyltransferase KAT5/PKT1/PKT2 (PEROXISOMAL 3-KETO-ACYL-COA THIOLASE 1, PEROXISOMAL 3-KETO-ACYL-COA THIOLASE 2); acetyl-CoA C-acyltransferase acetyl-CoA C-acyltransferase, putative / 3-ketoacyl-CoA thiolase, putative
EC: 2.3.1.16

14. HPL1 (HYDROPEROXIDE LYASE 1); heme binding / iron ion binding / monooxygenase (R07868_c)
   9(S)-HPOT → 3,6-Nonadienal + 9-Oxononanoic acid  (unknownCompartment3)
   Genes: HPL1
   Note: GENE_LIST: AT4G15440
Gene Name: HPL1
Enzyme Name: HPL1 (HYDROPEROXIDE LYASE 1); heme binding / iron ion binding / monooxygenase
EC: 4.1.2.-

15. LOX3 (Lipoxygenase 3); iron ion binding / lipoxygenase/ metal ion binding / oxidoreductase, acting on single donors with incorporation of molecular oxygen, incorporation of two atoms of oxygen (R07869_c)
   (9Z,12Z,15Z)-Octadecatrienoic acid + Oxygen_c → 13(S)-HPOT  (unknownCompartment3)
   Genes: LOX3 or LOX1 or LOX6 or LOX4 or LOX5 or LOX2
   Note: GENE_LIST: AT1G17420 AT1G55020 AT1G67560 AT1G72520 AT3G22400 AT3G45140
Gene Name: LOX1 LOX2 LOX3 LOX5 no gene name found ath00592.gene
Enzyme Name: LOX1 (Lipoxygenase 1); lipoxygenase LOX2 (LIPOXYGENASE 2) LOX3 (Lipoxygenase 3); iron ion binding / lipoxygenase/ metal ion binding / oxidoreductase, acting on single donors with incorporation of molecular oxygen, incorporation of two atoms of oxygen LOX5; lipoxygenase lipoxygenase family protein lipoxygenase, putative
EC: 1.13.11.12

16. AOS (ALLENE OXIDE SYNTHASE); hydro-lyase/ oxygen binding (R07863_c)
   13(S)-HPOT → (9Z,15Z)-(13S)-12,13-Epoxyoctadeca-9,11,15-trienoic acid + H2O_c  (unknownCompartment3)
   Genes: AOS
   Note: GENE_LIST: AT5G42650
Gene Name: AOS
Enzyme Name: AOS (ALLENE OXIDE SYNTHASE); hydro-lyase/ oxygen binding
EC: 4.2.1.92

17. HPL1 (HYDROPEROXIDE LYASE 1); heme binding / iron ion binding / monooxygenase (R07870_c)
   13(S)-HPOT → 12-Oxo-9(Z)-dodecenoic acid + 3-Hexenal  (unknownCompartment3)
   Genes: HPL1
   Note: GENE_LIST: AT4G15440
Gene Name: HPL1
Enzyme Name: HPL1 (HYDROPEROXIDE LYASE 1); heme binding / iron ion binding / monooxygenase
EC: 4.1.2.-

18. OPCL1 (OPC-8:0 COA LIGASE1); 4-coumarate-CoA ligase (R07887_c)
   8-[(1R,2R)-3-Oxo-2-{(Z)-pent-2-enyl}cyclopentyl]octanoate [40 1R-2R-3-Oxo-2 45{40 Z-pent-2-enyl 125 cyclopentyl 93 octanoate[c] + ATP_c [unknownCompartment3] + CoA_c [unknownCompartment3] → AMP_c [unknownCompartment3] + OPC8-CoA [unknownCompartment3] + Pyrophosphate_c [unknownCompartment3]
   Genes: OPCL1
   Note: GENE_LIST: AT1G20510
Gene Name: OPCL1
Enzyme Name: OPCL1 (OPC-8:0 COA LIGASE1); 4-coumarate-CoA ligase
EC: 6.2.1.-

19. ACX3 (ACYL-COA OXIDASE 3); acyl-CoA oxidase (R07888_c)
   FAD + OPC8-CoA → FADH2 + trans-2-Enoyl-OPC8-CoA  (unknownCompartment3)
   Genes: ACX3 or ACX6 or ACX5 or ACX4 or ACX1 or ACX2
   Note: GENE_LIST: AT1G06290 AT1G06310 AT2G35690 AT3G51840 AT4G16760 AT5G65110
Gene Name: ACX1 ACX2 ACX3 ACX4 ACX5 ACX6
Enzyme Name: ACX1 (ACYL-COA OXIDASE 1) ACX2 (ACYL-COA OXIDASE 2); acyl-CoA oxidase ACX3 (ACYL-COA OXIDASE 3); acyl-CoA oxidase ACX4 (ACYL-COA OXIDASE 4); oxidoreductase ACX5 (ACYL-COA OXIDASE 5); acyl-CoA oxidase ACX6 (ACYL-COA OXIDASE 6); acyl-CoA oxidase
EC: 1.3.3.6